Cardiolipin Biosynthesis CL(15:0/20:0/21:0/i-22:0) (SMP0662666)

Organism: Rattus norvegicus
Category: Metabolite Pathway / Metabolic
Propagated by homology from SMP0222151

Summary
Cardiolipin (CL) is an important component of the inner mitochondrial membrane where it constitutes about 20% of the total lipid composition. It is essential for the optimal function of numerous enzymes that are involved in mitochondrial energy metabolism (Wikipedia). Cardiolipin biosynthesis occurs mainly in the mitochondria, but there also exists an alternative synthesis route for CDP-diacylglycerol that takes place in the endoplasmic reticulum. This second route may supplement this pathway. All membrane-localized enzymes are coloured dark green in the image. First, dihydroxyacetone phosphate (or glycerone phosphate) from glycolysis is used by the cytosolic enzyme glycerol-3-phosphate dehydrogenase [NAD(+)] to synthesize sn-glycerol 3-phosphate. Second, the mitochondrial outer membrane enzyme glycerol-3-phosphate acyltransferase esterifies an acyl-group to the sn-1 position of sn-glycerol 3-phosphate to form 1-acyl-sn-glycerol 3-phosphate (lysophosphatidic acid or LPA). Third, the enzyme 1-acyl-sn-glycerol-3-phosphate acyltransferase converts LPA into phosphatidic acid (PA or 1,2-diacyl-sn-glycerol 3-phosphate) by esterifying an acyl-group to the sn-2 position of the glycerol backbone. PA is then transferred to the inner mitochondrial membrane to continue cardiolipin synthesis. Fourth, magnesium-dependent phosphatidate cytidylyltransferase catalyzes the conversion of PA into CDP-diacylglycerol. Fifth, CDP-diacylglycerol--glycerol-3-phosphate 3-phosphatidyltransferase synthesizes phosphatidylglycerophosphate (PGP). Sixth, phosphatidylglycerophosphatase and protein-tyrosine phosphatase dephosphorylates PGP to form phosphatidylglycerol (PG). Last, cardiolipin synthase catalyzes the synthesis of cardiolipin by transferring a phosphatidyl group from a second CDP-diacylglycerol to PG. It requires a divalent metal cation cofactor.

References
PMID 15057822, PMID 22673903, PMID 15489334, PMID 15632090